C4 photosynthetic carbon assimilation cycle, NAD-ME type in an organism or community that the file does not name
Subsystem of BPE_RA10 (Devlin-Moyer/macaw), a genome-scale metabolic model of an organism or community that the file does not name. It holds 3 reactions and 3 genes.

1. carbonate dehydratase;beta-carbonic anhydrase, EC 4.2.1.1
   hydrogencarbonate + H+ ⇌ CO2 + H2O  (system)
   Genes: BP3425
   Evidence: PMID 2433278

2. malate dehydrogenase;malate dehydrogenase (NAD);malate dehydrogenase (NAD-linked), EC 1.1.1.37
   (S)-malate + NAD+ ⇌ NADH + oxaloacetate + H+  (system)
   Genes: BP2365

3. alanine:2-oxoglutarate aminotransferase;alanine aminotransferase;L-alanine:2-oxoglutarate aminotransferase;alanine transaminase;glutamatemdashpyruvate aminotransferase, EC 2.6.1.2
   2-oxoglutarate + L-alanine ⇌ L-glutamate + pyruvate  (system)
   Genes: BP2785

Genes: BP3425, BP2365, BP2785